filtered-Reactions.tbl (DriesClose/Validation-PaRMMoSaHN): L-cysteine biosynthesis III (from L-homocysteine)
Organism: an organism or community that the file does not name
6 reactions and 5 genes.

reaction | equation | compartment | EC | gene rule | PMID
L-cystathionine cysteine-lyase (deaminating; 2-oxobutanoate-forming) | H2O + Cystathionine → NH3 + 2-Oxobutyrate + L-Cysteine | cytosol | 4.4.1.1, 4.2.1.15 | BCPNCO_00570 or BCPNCO_02180 or BCPNCO_02185 or BCPNCO_04915 | -
L-Cysteine hydrogen-sulfide-lyase (deaminating; pyruvate-forming) | H2O + L-Cysteine → H+ + Pyruvate + NH3 + H2S | cytosol | 4.4.1.1, 4.2.1.15 | BCPNCO_00570 or BCPNCO_02180 or BCPNCO_02185 or BCPNCO_04915 | -
L-Cystine L-Cysteine-lyase (deaminating) | H2O + L-Cystine ⇌ Pyruvate + NH3 + Thiocysteine | cytosol | 4.4.1.1, 4.2.1.15 | BCPNCO_00570 or BCPNCO_02180 or BCPNCO_02185 or BCPNCO_04915 | -
Selenomethionine methanethiol-lyase (deaminating) | H2O + Selenomethionine ⇌ NH3 + 2-Oxobutyrate + Methaneselenol | cytosol | 4.4.1.11 | BCPNCO_00570 or BCPNCO_02180 or BCPNCO_02185 or BCPNCO_04915 or BCPNCO_14250 | -
Selenocystathionine Lysteine-lyase (deaminating) | H2O + Selenocystathionine ⇌ NH3 + 2-Oxobutyrate + Selenocysteine | cytosol | 4.4.1.1, 4.2.1.15 | BCPNCO_00570 or BCPNCO_02180 or BCPNCO_02185 or BCPNCO_04915 | -
2-Aminobut-2-enoate aminohydrolase (spontaneous) | H2O + 2-Aminobut-2-enoate → NH3 + 2-Oxobutyrate | cytosol | 4.4.1.2 | BCPNCO_00570 or BCPNCO_02180 or BCPNCO_02185 or BCPNCO_04915 or BCPNCO_14250 | -